Dioxin degradation - Escherichia coli O152:H28 SE11 (commensal)
KEGG pathway ecy00621
Organism: Escherichia coli O152:H28 SE11 (commensal) (Prokaryotes > Bacteria > Enterobacteria > Escherichia)
Derived from the reference map by orthology, which does not show that the pathway is active here.
Class: Metabolism > Xenobiotics biodegradation and metabolism

Dioxins and dioxin-like compounds, including PCDDs, PCDFs and PCBs, are persistent organic pollutants (POPs) that are resistant to environmental degradation. However, POPs can be degraded by certain microorganisms with acquisition of a novel set of enzymes, such as biphenyl degradation by Paraburkholderia xenovorans LB400 involving four novel enzymes encoded in operon-like structures. DDT, another POP, and carbazol are also known to be degraded in similar pathways.

## Reactions
2-Hydroxy-2,4-pentadienoate => 4-Hydroxy-2-oxopentanoate. 2-Hydroxy-2,4-pentadienoate + H2O <=> 4-Hydroxy-2-oxopentanoate (R02601, EC 4.2.1.80). Catalysed by 2-keto-4-pentenoate hydratase: ECSE_0375.
4-Hydroxy-2-oxopentanoate => Pyruvate + Acetaldehyde. Acetaldehyde + Pyruvate <=> 4-Hydroxy-2-oxopentanoate (R00750, EC 4.1.3.39). Catalysed by 4-hydroxy 2-oxovalerate aldolase: ECSE_0377.
Acetaldehyde => Acetyl-CoA. Acetaldehyde + CoA + NAD+ <=> Acetyl-CoA + NADH + H+ (R00228, EC 1.2.1.10). Catalysed by acetaldehyde dehydrogenase: ECSE_0376.
2-Hydroxymuconate <=> gamma-Oxalocrotonate (R03966, EC 5.3.2.6). Catalysed by 4-oxalocrotonate tautomerase: ECSE_1550.
